A KEGG organism pathway
Organism: Panulirus ornatus (ornate spiny lobster) (Eukaryotes > Animals > other Arthropods > Crustaceans)
Genes are placed on KEGG's reference pathway by orthology. The organism may not use every step.
Only part of this genome's gene assignments is listed here.

## Reactions
6-Hydroxyhexanoic acid => Adipate semialdehyde. 6-Hydroxyhexanoic acid + NADP+ <=> Adipate semialdehyde + NADPH + H+ (R05231, EC 1.1.1.2). Catalysed by alcohol dehydrogenase (NADP+): 139751901, 139752632, 139754220.
1-Hydroxymethylnaphthalene => 1-Naphthaldehyde. 1-Hydroxymethylnaphthalene + NAD+ <=> 1-Naphthaldehyde + NADH + H+ (R06917, EC 1.1.1.1). Catalysed by S-(hydroxymethyl)glutathione dehydrogenase / alcohol dehydrogenase: Fdh (139747234).
(2-Naphthyl)methanol => 2-Naphthaldehyde. (2-Naphthyl)methanol + NAD+ <=> 2-Naphthaldehyde + NADH + H+ (R06927, EC 1.1.1.1). Catalysed by S-(hydroxymethyl)glutathione dehydrogenase / alcohol dehydrogenase: Fdh.

This pathway is Degradation of aromatic compounds - Panulirus ornatus (ornate spiny lobster).
KEGG pathway porn01220
Class: Pathway map

Microorganisms are known to be capable of degrading diverse chemical substances including man-made chemicals in the environment that are mostly aromatic compounds. This diagram illustrates combination patterns of reaction modules for biodegradation of aromatic compounds, consisting of three main types of ring dihydroxylation modules, followed by meta- or ortho-cleavage modules, together with an optional preprocessing module for converting methyl group to carboxyl group on the aromatic ring.
